AGORA2 Bacillus subtilis QB928: Methane metabolism
Organism: Bacillus subtilis QB928
4 reactions and 4 genes.

1. D-arabino-3-Hexulose 6-phosphate formaldehyde-lyase (AB6P3HXLL), EC 4.1.2.43
   formaldehyde + D-ribulose 5-phosphate(2-) <=> D-arabino-6-Phospho-hex-3-ulose  (cytosol)
   Genes: B657_RS02040

2. 6-phospho-3-hexuloisomerase (6P3HXI), EC 5.3.1.27
   D-arabino-6-Phospho-hex-3-ulose <=> D-Fructose 6-phosphate  (cytosol)
   Genes: B657_RS02035

3. (2R)-O-phospho-3-sulfolactate sulfo-lyase (PSLACL), EC 4.4.1.19
   (2R)-O-phospho-3-sulfolactic acid <=> H+ + Phosphoenolpyruvate + Sulfite  (cytosol)
   Genes: B657_RS06020

4. S-(hydroxymethyl)glutathione:NADP+ oxidoreductase (SHMGTyOX), EC 1.1.1.284
   S-(hydroxymethyl)glutathione(1-) + NADP+ <=> S-formylglutathionate(1-) + H+ + NADPH  (cytosol)
   Genes: B657_RS21270